# Degradation of aromatic compounds - Weissella soli
KEGG pathway wso01220
Organism: Weissella soli (Prokaryotes > Bacteria > Bacilli > Weissella)
The steps and any description are KEGG's general ones. This genome's genes are matched to them by orthology.
Only part of this genome's gene assignments is listed here.
Class: Pathway map

Reactions:
  Catechol => 2-Hydroxymuconate semialdehyde. Catechol + Oxygen <=> 2-Hydroxymuconate semialdehyde (R00816, EC 1.13.11.2). Catalysed by catechol 2,3-dioxygenase: catE (WSWS_00974).
  2-Hydroxymuconate <=> gamma-Oxalocrotonate (R03966, EC 5.3.2.6). Catalysed by 4-oxalocrotonate tautomerase: WSWS_00878.
  2-Hydroxy-2,4-pentadienoate => 4-Hydroxy-2-oxopentanoate. 2-Hydroxy-2,4-pentadienoate + H2O <=> 4-Hydroxy-2-oxopentanoate (R02601, EC 4.2.1.80). Catalysed by 2-keto-4-pentenoate hydratase: WSWS_01413.
  Acetaldehyde => Acetyl-CoA. Acetaldehyde + CoA + NAD+ <=> Acetyl-CoA + NADH + H+ (R00228, EC 1.2.1.10). Catalysed by acetaldehyde dehydrogenase / alcohol dehydrogenase: adhE (WSWS_00168).
  4-Methylcatechol => 2-Hydroxy-5-methyl-cis,cis-muconic semialdehyde. 4-Methylcatechol + Oxygen <=> 2-Hydroxy-5-methyl-cis,cis-muconic semialdehyde (R05295, EC 1.13.11.2). Catalysed by catechol 2,3-dioxygenase: catE.
  2-Hydroxy-5-methyl-cis,cis-muconate <=> 2-Oxo-5-methyl-cis-muconate (R05389, EC 5.3.2.6). Catalysed by 4-oxalocrotonate tautomerase: WSWS_00878.
  2-Carboxy-2,5-dihydro-5-oxofuran-2-acetate => 2-Oxo-2,3-dihydrofuran-5-acetate. 2-Carboxy-2,5-dihydro-5-oxofuran-2-acetate <=> 2-Oxo-2,3-dihydrofuran-5-acetate + CO2 (R03470, EC 4.1.1.44). Catalysed by 4-carboxymuconolactone decarboxylase: WSWS_00726.
  2,3-Dihydroxytoluene => 2-Hydroxy-6-keto-2,4-heptadienoate. 2,3-Dihydroxytoluene + Oxygen <=> 2-Hydroxy-6-keto-2,4-heptadienoate (R04089, EC 1.13.11.2). Catalysed by catechol 2,3-dioxygenase: catE.
  3-Vinylcatechol => 2-Hydroxy-6-oxoocta-2,4,7-trienoate. 3-Vinylcatechol + Oxygen <=> 2-Hydroxy-6-oxoocta-2,4,7-trienoate (R05404, EC 1.13.11.2). Catalysed by catechol 2,3-dioxygenase: catE.
  1-Hydroxymethylnaphthalene => 1-Naphthaldehyde. 1-Hydroxymethylnaphthalene + NAD+ <=> 1-Naphthaldehyde + NADH + H+ (R06917, EC 1.1.1.1). Catalysed by acetaldehyde dehydrogenase / alcohol dehydrogenase: adhE; alcohol dehydrogenase, propanol-preferring: adhP (WSWS_00182).
  (2-Naphthyl)methanol => 2-Naphthaldehyde. (2-Naphthyl)methanol + NAD+ <=> 2-Naphthaldehyde + NADH + H+ (R06927, EC 1.1.1.1). Catalysed by acetaldehyde dehydrogenase / alcohol dehydrogenase: adhE; alcohol dehydrogenase, propanol-preferring: adhP.
